One subsystem of 699034.5.definedminimal (emmamglass/reconstructor), a genome-scale metabolic model of an organism or community that the file does not name: 9 reactions and 17 genes.
The model file names no subsystems; reactions are grouped by the subsystem or pathway that their identifiers have in BiGG, VMH, KEGG or MetaCyc, so a group may be only a fragment of its pathway.
Gene identifiers with a prefix, such as cdc:CD196_2518, appear to be sequence matches in KEGG and can belong to other species.

1. Acetoacetyl-CoA:acetate CoA-transferase, EC 2.8.3.-, 2.8.3.8
   Acetate + Acetoacetyl-CoA <-> Acetyl-CoA + Acetoacetate  (cytosol)
   Genes: cdc:CD196_2518 or cdc:CD196_2519

2. Glycerone-Phosphate Phosphate-Lyase (Methylglyoxal-Forming), EC 4.2.3.3
   Glycerone-phosphate -> 2-Oxopropanal + Phosphate  (cytosol)
   Genes: cdf:CD630_11530

3. Lactoyl-CoA hydro-lyase, EC 4.2.1.54
   Lactoyl-CoA <-> H2O + Acrylyl-CoA  (cytosol)
   Genes: meg:DKB62_04100 or dmi:Desmer_1800 or cno:NT01CX_2368

4. Propanoate:CoA ligase (ADP-forming), EC 6.2.1.13
   Propionate + ATP + CoA <-> ADP + Phosphate + Propionyl-CoA  (cytosol)
   Genes: tgg:A3K92_07265

5. PTAALT-RXN, EC 2.3.1.-, 2.3.1.222, 2.3.1.8
   Phosphate + Propionyl-CoA <-> Propionyl phosphate + CoA  (cytosol)
   Genes: cdc:CD196_2524 or pdc:CDIF630_02124 or rtg:NCTC13098_06494

6. ATP:propanoate phosphotransferase, EC 2.7.2.1, 2.7.2.15
   ATP + Propionate <-> ADP + Propionyl phosphate  (cytosol)
   Genes: cdf:CD630_11750

7. 2-Oxobutanoate formate lyase, EC 2.3.1.-, 2.3.1.54
   CoA + 2-Oxobutyrate <-> Formate + Propionyl-CoA  (cytosol)
   Genes: ctae:BGI42_07810 or cale:FDN13_05170 or pca:Pcar_1397 or cdc:CD196_0706

8. 2-Hydroxybutyrate:NAD+ oxidoreductase, EC 1.1.1.27
   2-Hydroxybutyrate + NAD <-> NADH + H+ + 2-Oxobutyrate  (cytosol)
   Genes: cdc:CD196_2027

9. Propane-1,3-diol:NAD+ 1-oxidoreductase, EC 1.1.1.1, 1.1.1.202
   Propanal + NADH + H+ <-> Optal + NAD  (cytosol)
   Genes: pdc:CDIF630_02111

Subsystem: Propanoate metabolism